# Metabolic pathways - Pyrolobus fumarii (part 2 of 3)
KEGG pathway pfm01100
Organism: Pyrolobus fumarii (Prokaryotes > Archaea > Thermoproteota > Pyrolobus)
Projected from a reference pathway through KEGG orthologs, so not all of it need apply to this organism.

[Histidine biosynthesis, PRPP => histidine (module M00026, partly present)]
Step 4: 5-(5-Phospho-D-ribosylaminoformimino)-1-(5-phosphoribosyl)-imidazole-4-carboxamide <=> N-(5'-Phospho-D-1'-ribulosylformimino)-5-amino-1-(5''-phospho-D-ribosyl)-4-imidazolecarboxamide (R04640, EC 5.3.1.16). Catalysed by phosphoribosylformimino-5-aminoimidazole carboxamide ribotide isomerase: Pyrfu_1450.
Step 5: N-(5'-Phospho-D-1'-ribulosylformimino)-5-amino-1-(5''-phospho-D-ribosyl)-4-imidazolecarboxamide <=> D-erythro-1-(Imidazol-4-yl)glycerol 3-phosphate. N-(5'-Phospho-D-1'-ribulosylformimino)-5-amino-1-(5''-phospho-D-ribosyl)-4-imidazolecarboxamide + L-Glutamine <=> D-erythro-1-(Imidazol-4-yl)glycerol 3-phosphate + 1-(5'-Phosphoribosyl)-5-amino-4-imidazolecarboxamide + L-Glutamate (R04558, EC 4.3.2.10). Catalysed by imidazole glycerol-phosphate synthase subunit HisF: Pyrfu_1449; imidazole glycerol-phosphate synthase subunit HisH: Pyrfu_1032.
Step 6: D-erythro-1-(Imidazol-4-yl)glycerol 3-phosphate <=> 3-(Imidazol-4-yl)-2-oxopropyl phosphate. D-erythro-1-(Imidazol-4-yl)glycerol 3-phosphate <=> 3-(Imidazol-4-yl)-2-oxopropyl phosphate + H2O (R03457, EC 4.2.1.19). Catalysed by imidazoleglycerol-phosphate dehydratase: Pyrfu_1723.
Step 7: 3-(Imidazol-4-yl)-2-oxopropyl phosphate <=> L-Histidinol phosphate. L-Histidinol phosphate + 2-Oxoglutarate <=> 3-(Imidazol-4-yl)-2-oxopropyl phosphate + L-Glutamate (R03243, EC 2.6.1.9). Catalysed by histidinol-phosphate aminotransferase: Pyrfu_1445.
Step 8: L-Histidinol phosphate <=> L-Histidinol. Reaction R03013. No gene is listed for this step.
Step 9: L-Histidinol <=> L-Histidinal. L-Histidinol + NAD+ <=> L-Histidinal + NADH + H+ (R03012, EC 1.1.1.23). Catalysed by histidinol dehydrogenase: Pyrfu_1447.
Step 10: L-Histidinal <=> L-Histidine. L-Histidinal + H2O + NAD+ <=> L-Histidine + NADH + H+ (R01163, EC 1.1.1.23). Catalysed by histidinol dehydrogenase: Pyrfu_1447.

[Deoxyribonucleotide biosynthesis, ADP/GDP/CDP/UDP => dATP/dGTP/dCTP/dUTP (module M00053, partly present)]
Step 1: ADP <=> dADP. dADP + Thioredoxin disulfide + H2O <=> Thioredoxin + ADP (R02017, EC 1.17.4.1). Catalysed by ribonucleoside-diphosphate reductase alpha chain: Pyrfu_0579.
Step 2: dADP <=> dATP. ATP + dADP <=> ADP + dATP (R01137, EC 2.7.4.6). Catalysed by nucleoside-diphosphate kinase: Pyrfu_0927.
Step 3: New starting compound: GDP <=> dGDP. dGDP + Thioredoxin disulfide + H2O <=> GDP + Thioredoxin (R02019, EC 1.17.4.1). Catalysed by ribonucleoside-diphosphate reductase alpha chain: Pyrfu_0579.
Step 4: dGDP <=> dGTP. ATP + dGDP <=> ADP + dGTP (R01857, EC 2.7.4.6). Catalysed by nucleoside-diphosphate kinase: Pyrfu_0927.
Step 5: New starting compound: CDP <=> dCDP. dCDP + Thioredoxin disulfide + H2O <=> Thioredoxin + CDP (R02024, EC 1.17.4.1). Catalysed by ribonucleoside-diphosphate reductase alpha chain: Pyrfu_0579.
Step 6: dCDP <=> dCTP. ATP + dCDP <=> ADP + dCTP (R02326, EC 2.7.4.6). Catalysed by nucleoside-diphosphate kinase: Pyrfu_0927.
Step 7: New starting compound: UDP <=> dUDP. dUDP + Thioredoxin disulfide + H2O <=> Thioredoxin + UDP (R02018, EC 1.17.4.1). Catalysed by ribonucleoside-diphosphate reductase alpha chain: Pyrfu_0579.
Step 8: dUDP <=> dUTP. ATP + dUDP <=> ADP + dUTP (R02331, EC 2.7.4.6). Catalysed by nucleoside-diphosphate kinase: Pyrfu_0927.

[Citrate cycle (TCA cycle, Krebs cycle) (module M00009, partly present)]
Step 1: Acetyl-CoA + Oxaloacetate <=> Citrate. Citrate + CoA <=> Acetyl-CoA + H2O + Oxaloacetate (R00351, EC 2.3.3.1). Catalysed by citrate synthase: Pyrfu_1311.
Step 2: Citrate <=> Isocitrate. Reaction R01325 then R01900 or R01324. No gene is listed for this step.
Step 3: Isocitrate <=> 2-Oxoglutarate. Isocitrate + NAD+ <=> 2-Oxoglutarate + CO2 + NADH + H+ (R00709, EC 1.1.1.41). Catalysed by isocitrate dehydrogenase (NAD+): Pyrfu_1059.
Step 4: 2-Oxoglutarate + Enzyme N6-(lipoyl)lysine => [Dihydrolipoyllysine-residue succinyltransferase] S-succinyldihydrolipoyllysine. Reaction R00621 then R03316 or R01700. No gene is listed for this step.
Step 5: [Dihydrolipoyllysine-residue succinyltransferase] S-succinyldihydrolipoyllysine => Succinyl-CoA + Enzyme N6-(dihydrolipoyl)lysine. Reaction R02570. No gene is listed for this step.
Step 6: Enzyme N6-(dihydrolipoyl)lysine <=> Enzyme N6-(lipoyl)lysine. Reaction R07618 (Pyrfu_1144), as in step 3 of module M00011.
* Alternative to steps 4-5: 2-Oxoglutarate <=> Succinyl-CoA. Reaction R01197 (Pyrfu_1274, Pyrfu_1273, Pyrfu_1271, Pyrfu_1272), as in the alternative to steps 1-2 of module M00011.
Step 7: Succinyl-CoA <=> Succinate. Reaction R00405 (Pyrfu_1215, Pyrfu_1216), as in step 4 of module M00011.
Step 8: Succinate <=> Fumarate. Reaction R02164 (Pyrfu_1277, Pyrfu_1278, Pyrfu_1279), as in step 5 of module M00011.
Step 9: Fumarate <=> (S)-Malate. Reaction R01082 (Pyrfu_1276, Pyrfu_1039), as in step 6 of module M00011.
Step 10: (S)-Malate <=> Oxaloacetate. Reaction R00342 (Pyrfu_0636), as in step 7 of module M00011.

[Siroheme biosynthesis, glutamyl-tRNA => siroheme (module M00846, partly present)]
Step 1: L-Glutamyl-tRNA(Glu) <=> (S)-4-Amino-5-oxopentanoate. L-Glutamyl-tRNA(Glu) + NADPH + H+ <=> (S)-4-Amino-5-oxopentanoate + tRNA(Glu) + NADP+ (R04109, EC 1.2.1.70). Catalysed by glutamyl-tRNA reductase: Pyrfu_1353.
Step 2: (S)-4-Amino-5-oxopentanoate <=> 5-Aminolevulinate. 5-Aminolevulinate <=> (S)-4-Amino-5-oxopentanoate (R02272, EC 5.4.3.8). Catalysed by glutamate-1-semialdehyde 2,1-aminomutase: Pyrfu_1380.
Step 3: 5-Aminolevulinate <=> Porphobilinogen. 2 5-Aminolevulinate <=> Porphobilinogen + 2 H2O (R00036, EC 4.2.1.24). Catalysed by porphobilinogen synthase: Pyrfu_1379.
Step 4: Porphobilinogen <=> Hydroxymethylbilane. 4 Porphobilinogen + H2O <=> Hydroxymethylbilane + 4 Ammonia (R00084, EC 2.5.1.61). Catalysed by hydroxymethylbilane synthase: Pyrfu_1381.
Step 5: Hydroxymethylbilane <=> Uroporphyrinogen III. Hydroxymethylbilane <=> Uroporphyrinogen III + H2O (R03165, EC 4.2.1.75). Catalysed by uroporphyrinogen-III synthase: Pyrfu_1383.
Step 6: Uroporphyrinogen III <=> Precorrin 2. 2 S-Adenosyl-L-methionine + Uroporphyrinogen III <=> 2 S-Adenosyl-L-homocysteine + Precorrin 2 (R03194, EC 2.1.1.107). Catalysed by uroporphyrin-III C-methyltransferase: Pyrfu_1382.
Step 7: Precorrin 2 <=> Sirohydrochlorin. Precorrin 2 + NAD+ <=> Sirohydrochlorin + NADH + H+ (R03947, EC 1.3.1.76). Catalysed by precorrin-2 dehydrogenase: Pyrfu_1354.
Step 8: Sirohydrochlorin <=> Siroheme. Reaction R02864. No gene is listed for this step.

[Coenzyme A biosynthesis, archaea, 2-oxoisovalerate => 4-phosphopantoate => CoA (module M00914, partly present)]
Step 1: 3-Methyl-2-oxobutanoic acid <=> 2-Dehydropantoate. 5,10-Methylenetetrahydrofolate + 3-Methyl-2-oxobutanoic acid + H2O <=> Tetrahydrofolate + 2-Dehydropantoate (R01226, EC 2.1.2.11). Catalysed by 3-methyl-2-oxobutanoate hydroxymethyltransferase: Pyrfu_0292.
Step 2: 2-Dehydropantoate <=> (R)-Pantoate. (R)-Pantoate + NADP+ <=> 2-Dehydropantoate + NADPH + H+ (R02472, EC 1.1.1.169). Catalysed by 2-dehydropantoate 2-reductase: Pyrfu_1366.
Step 3: (R)-Pantoate <=> (R)-4-Phosphopantoate. ATP + (R)-Pantoate <=> ADP + (R)-4-Phosphopantoate (R09378, EC 2.7.1.169). Catalysed by pantoate kinase: Pyrfu_0274.
Step 4: (R)-4-Phosphopantoate <=> D-4'-Phosphopantothenate. ATP + (R)-4-Phosphopantoate + beta-Alanine <=> AMP + Diphosphate + D-4'-Phosphopantothenate (R09379, EC 6.3.2.36). Catalysed by 4-phosphopantoate---beta-alanine ligase: Pyrfu_1592.
Step 5: D-4'-Phosphopantothenate <=> (R)-4'-Phosphopantothenoyl-L-cysteine. CTP + D-4'-Phosphopantothenate + L-Cysteine <=> CMP + Diphosphate + (R)-4'-Phosphopantothenoyl-L-cysteine (R04231, EC 6.3.2.5). Catalysed by phosphopantothenoylcysteine decarboxylase / phosphopantothenate---cysteine ligase: Pyrfu_0275.
Step 6: (R)-4'-Phosphopantothenoyl-L-cysteine <=> Pantetheine 4'-phosphate. (R)-4'-Phosphopantothenoyl-L-cysteine <=> Pantetheine 4'-phosphate + CO2 (R03269, EC 4.1.1.36). Catalysed by phosphopantothenoylcysteine decarboxylase / phosphopantothenate---cysteine ligase: Pyrfu_0275.
Step 7: Pantetheine 4'-phosphate <=> Dephospho-CoA. Reaction R03035. No gene is listed for this step.
Step 8: Dephospho-CoA <=> CoA. GTP + Dephospho-CoA <=> GDP + CoA (R12608, EC 2.7.1.237). Catalysed by GTP-dependent dephospho-CoA kinase: Pyrfu_0254.

[PreQ1 biosynthesis, GTP => 7-Aminomethyl-7-deazaguanine (module M00988, partly present)]
Step 1: GTP <=> Formamidopyrimidine nucleoside triphosphate. GTP + H2O <=> Formamidopyrimidine nucleoside triphosphate (R00428, EC 3.5.4.16). Catalysed by GTP cyclohydrolase IA: Pyrfu_1708.
Step 2: Formamidopyrimidine nucleoside triphosphate <=> 2,5-Diaminopyrimidine nucleoside triphosphate. Formamidopyrimidine nucleoside triphosphate + H2O <=> 2,5-Diaminopyrimidine nucleoside triphosphate + Formate (R05046, EC 3.5.4.16). Catalysed by GTP cyclohydrolase IA: Pyrfu_1708.
Step 3: 2,5-Diaminopyrimidine nucleoside triphosphate <=> 2,5-Diamino-6-(5'-triphosphoryl-3',4'-trihydroxy-2'-oxopentyl)-amino-4-oxopyrimidine (R05048, EC 3.5.4.16). Catalysed by GTP cyclohydrolase IA: Pyrfu_1708.
Step 4: 2,5-Diamino-6-(5'-triphosphoryl-3',4'-trihydroxy-2'-oxopentyl)-amino-4-oxopyrimidine <=> 7,8-Dihydroneopterin 3'-triphosphate. 7,8-Dihydroneopterin 3'-triphosphate + H2O <=> 2,5-Diamino-6-(5'-triphosphoryl-3',4'-trihydroxy-2'-oxopentyl)-amino-4-oxopyrimidine (R04639, EC 3.5.4.16). Catalysed by GTP cyclohydrolase IA: Pyrfu_1708.
Step 5: 7,8-Dihydroneopterin 3'-triphosphate <=> 6-Carboxy-5,6,7,8-tetrahydropterin. 7,8-Dihydroneopterin 3'-triphosphate + H2O <=> 6-Carboxy-5,6,7,8-tetrahydropterin + Acetaldehyde + Triphosphate (R09959, EC 4.1.2.50). Catalysed by 6-pyruvoyltetrahydropterin/6-carboxytetrahydropterin synthase: Pyrfu_0808, Pyrfu_0991.
Step 6: 6-Carboxy-5,6,7,8-tetrahydropterin <=> 7-Carboxy-7-carbaguanine. 6-Carboxy-5,6,7,8-tetrahydropterin <=> 7-Carboxy-7-carbaguanine + Ammonia (R10002, EC 4.3.99.3). Catalysed by 7-carboxy-7-deazaguanine synthase: Pyrfu_0776.
Step 7: 7-Carboxy-7-carbaguanine <=> 7-Cyano-7-carbaguanine. 2 ATP + Ammonia + 7-Carboxy-7-carbaguanine <=> 2 AMP + 2 Diphosphate + 7-Cyano-7-carbaguanine (R09978, EC 6.3.4.20). Catalysed by 7-cyano-7-deazaguanine synthase: Pyrfu_0071.
Step 8: 7-Cyano-7-carbaguanine <=> 7-Aminomethyl-7-carbaguanine. Reaction R07605. No gene is listed for this step.

[Shikimate pathway, phosphoenolpyruvate + erythrose-4P => chorismate (module M00022, partly present)]
Step 1: Phosphoenolpyruvate + D-Erythrose 4-phosphate <=> 2-Dehydro-3-deoxy-D-arabino-heptonate 7-phosphate. Phosphoenolpyruvate + D-Erythrose 4-phosphate + H2O <=> 2-Dehydro-3-deoxy-D-arabino-heptonate 7-phosphate + Orthophosphate (R01826, EC 2.5.1.54). Catalysed by 3-deoxy-7-phosphoheptulonate synthase: Pyrfu_0829.
Step 2: 2-Dehydro-3-deoxy-D-arabino-heptonate 7-phosphate <=> 3-Dehydroquinate. 2-Dehydro-3-deoxy-D-arabino-heptonate 7-phosphate <=> 3-Dehydroquinate + Orthophosphate (R03083, EC 4.2.3.4). Catalysed by 3-dehydroquinate synthase: Pyrfu_1469.
Step 3: 3-Dehydroquinate <=> 3-Dehydroshikimate. 3-Dehydroquinate <=> 3-Dehydroshikimate + H2O (R03084, EC 4.2.1.10). Catalysed by 3-dehydroquinate dehydratase I: Pyrfu_0853.
Step 4: 3-Dehydroshikimate <=> Shikimate. Reaction R02413. No gene is listed for this step.
Step 5: Shikimate <=> Shikimate 3-phosphate. ATP + Shikimate <=> ADP + Shikimate 3-phosphate (R02412, EC 2.7.1.71). Catalysed by shikimate kinase: Pyrfu_1884.
Step 6: Shikimate 3-phosphate <=> 5-O-(1-Carboxyvinyl)-3-phosphoshikimate. Phosphoenolpyruvate + Shikimate 3-phosphate <=> Orthophosphate + 5-O-(1-Carboxyvinyl)-3-phosphoshikimate (R03460, EC 2.5.1.19). Catalysed by 3-phosphoshikimate 1-carboxyvinyltransferase: Pyrfu_0119.
Step 7: 5-O-(1-Carboxyvinyl)-3-phosphoshikimate <=> Chorismate. 5-O-(1-Carboxyvinyl)-3-phosphoshikimate <=> Chorismate + Orthophosphate (R01714, EC 4.2.3.5). Catalysed by chorismate synthase: Pyrfu_0607.

[NAD biosynthesis, aspartate => quinolinate => NAD (module M00115, partly present)]
Step 1: L-Aspartate <=> Iminoaspartate. L-Aspartate + NAD+ <=> Iminoaspartate + NADH + H+ (R07410, EC 1.4.1.21). Catalysed by aspartate dehydrogenase: Pyrfu_0280. Alternatively: L-Aspartate + NADP+ <=> Iminoaspartate + NADPH + H+ (R07407, EC 1.4.1.21). Catalysed by aspartate dehydrogenase: Pyrfu_0280.
Step 2: Iminoaspartate <=> Quinolinate. Quinolinate + 2 H2O + Orthophosphate <=> Iminoaspartate + Glycerone phosphate (R04292, EC 2.5.1.72). Catalysed by quinolinate synthase: Pyrfu_1904.
Step 3: Quinolinate <=> Nicotinate D-ribonucleotide. Nicotinate D-ribonucleotide + Diphosphate + CO2 <=> Quinolinate + 5-Phospho-alpha-D-ribose 1-diphosphate (R03348, EC 2.4.2.19). Catalysed by nicotinate-nucleotide pyrophosphorylase (carboxylating): Pyrfu_0383.
Step 4: Nicotinate D-ribonucleotide <=> Deamino-NAD+. ATP + Nicotinate D-ribonucleotide <=> Diphosphate + Deamino-NAD+ (R03005, EC 2.7.7.1). Catalysed by nicotinamide-nucleotide adenylyltransferase: Pyrfu_0208, Pyrfu_1534.
Step 5: Deamino-NAD+ <=> NAD+. ATP + Deamino-NAD+ + Ammonia <=> AMP + Diphosphate + NAD+ (R00189, EC 6.3.1.5). Catalysed by NAD+ synthase: Pyrfu_1446.

[Pyrimidine deoxyribonucleotide biosynthesis, UDP => dTTP (module M00938, partly present)]
Step 1: UDP <=> dUDP. Reaction R02018 (Pyrfu_0579), as in step 7 of module M00053.
Step 2: dUDP <=> dUTP. Reaction R02331 (Pyrfu_0927), as in step 8 of module M00053.
Step 3: dUTP <=> dUMP. dUTP + H2O <=> dUMP + Diphosphate (R02100, EC 3.6.1.23). Catalysed by dUTP diphosphatase: Pyrfu_0634.
Step 4: dUMP <=> dTMP. 5,10-Methylenetetrahydrofolate + dUMP + NADPH + H+ <=> Tetrahydrofolate + dTMP + NADP+ (R06613, EC 2.1.1.148). Catalysed by thymidylate synthase (FAD): Pyrfu_0851.
Step 5: dTMP <=> dTDP. ATP + dTMP <=> ADP + dTDP (R02094, EC 2.7.4.9). Catalysed by dTMP kinase: Pyrfu_1739.
Step 6: dTDP <=> dTTP. ATP + dTDP <=> ADP + dTTP (R02093, EC 2.7.4.6). Catalysed by nucleoside-diphosphate kinase: Pyrfu_0927.

[Methionine biosynthesis, aspartate => homoserine => methionine (module M00017, partly present)]
Step 1: L-Aspartate <=> 4-Phospho-L-aspartate. ATP + L-Aspartate <=> ADP + 4-Phospho-L-aspartate (R00480, EC 2.7.2.4). Catalysed by aspartate kinase: Pyrfu_1317.
Step 2: 4-Phospho-L-aspartate <=> L-Aspartate 4-semialdehyde. L-Aspartate 4-semialdehyde + Orthophosphate + NADP+ <=> 4-Phospho-L-aspartate + NADPH + H+ (R02291, EC 1.2.1.11). Catalysed by aspartate-semialdehyde dehydrogenase: Pyrfu_0875.
Step 3: L-Aspartate 4-semialdehyde <=> L-Homoserine. Reaction R01773 or R01775. No gene is listed for this step.
Step 4: L-Homoserine <=> O-Succinyl-L-homoserine. Reaction R01777. No gene is listed for this step.
Step 5: O-Succinyl-L-homoserine <=> L-Cystathionine. O-Succinyl-L-homoserine + L-Cysteine <=> L-Cystathionine + Succinate (R03260, EC 2.5.1.48). Catalysed by cystathionine gamma-synthase: Pyrfu_0703.
Step 6: From the product of step 3: L-Homoserine <=> O-Phospho-L-homoserine. ATP + L-Homoserine <=> ADP + O-Phospho-L-homoserine (R01771, EC 2.7.1.39). Catalysed by homoserine kinase: Pyrfu_0704.
Step 7: O-Phospho-L-homoserine <=> L-Cystathionine. Reaction R13363. No gene is listed for this step.
Step 8: L-Cystathionine <=> L-Homocysteine. Reaction R01286. No gene is listed for this step.
Step 9: L-Homocysteine <=> L-Methionine. 5-Methyltetrahydropteroyltri-L-glutamate + L-Homocysteine <=> Tetrahydropteroyltri-L-glutamate + L-Methionine (R04405, EC 2.1.1.14). Catalysed by 5-methyltetrahydropteroyltriglutamate--homocysteine methyltransferase: Pyrfu_0288, Pyrfu_1926.

[Riboflavin biosynthesis, fungi, GTP => riboflavin/FMN/FAD (module M00911, partly present)]
Step 1: GTP <=> 2,5-Diamino-6-(5-phospho-D-ribosylamino)pyrimidin-4(3H)-one. Reaction R00425. No gene is listed for this step.
Step 2: 2,5-Diamino-6-(5-phospho-D-ribosylamino)pyrimidin-4(3H)-one => 2,5-Diamino-6-(5-phospho-D-ribitylamino)pyrimidin-4(3H)-one. 2,5-Diamino-6-(5-phospho-D-ribosylamino)pyrimidin-4(3H)-one + NADH + H+ <=> 2,5-Diamino-6-(5-phospho-D-ribitylamino)pyrimidin-4(3H)-one + NAD+ (R09375, EC 1.1.1.302). Catalysed by 2,5-diamino-6-(ribosylamino)-4(3H)-pyrimidinone 5'-phosphate reductase: Pyrfu_0394. Alternatively: 2,5-Diamino-6-(5-phospho-D-ribosylamino)pyrimidin-4(3H)-one + NADPH + H+ <=> 2,5-Diamino-6-(5-phospho-D-ribitylamino)pyrimidin-4(3H)-one + NADP+ (R09376, EC 1.1.1.302). Catalysed by 2,5-diamino-6-(ribosylamino)-4(3H)-pyrimidinone 5'-phosphate reductase: Pyrfu_0394.
Step 3: 2,5-Diamino-6-(5-phospho-D-ribitylamino)pyrimidin-4(3H)-one <=> 5-Amino-6-(5'-phospho-D-ribitylamino)uracil. Reaction R09377. No gene is listed for this step.
Step 4: 5-Amino-6-(5'-phospho-D-ribitylamino)uracil <=> 5-Amino-6-(1-D-ribitylamino)uracil. Reaction R07280. No gene is listed for this step.
Step 5: New starting compound: D-Ribulose 5-phosphate <=> L-3,4-Dihydroxybutan-2-one 4-phosphate. D-Ribulose 5-phosphate <=> L-3,4-Dihydroxybutan-2-one 4-phosphate + Formate (R07281, EC 4.1.99.12). Catalysed by 3,4-dihydroxy 2-butanone 4-phosphate synthase: Pyrfu_1314.
Step 6: 5-Amino-6-(1-D-ribitylamino)uracil + L-3,4-Dihydroxybutan-2-one 4-phosphate <=> 6,7-Dimethyl-8-(D-ribityl)lumazine. 5-Amino-6-(1-D-ribitylamino)uracil + L-3,4-Dihydroxybutan-2-one 4-phosphate <=> 6,7-Dimethyl-8-(D-ribityl)lumazine + 2 H2O + Orthophosphate (R04457, EC 2.5.1.78). Catalysed by 6,7-dimethyl-8-ribityllumazine synthase: Pyrfu_0127.
Step 7: 6,7-Dimethyl-8-(D-ribityl)lumazine <=> Riboflavin. 2 6,7-Dimethyl-8-(D-ribityl)lumazine <=> Riboflavin + 5-Amino-6-(1-D-ribitylamino)uracil (R00066, EC 2.5.1.9). Catalysed by riboflavin synthase: Pyrfu_1313.
Step 8: Riboflavin <=> FMN. Reaction R00549. No gene is listed for this step.
Step 9: FMN <=> FAD. ATP + FMN <=> Diphosphate + FAD (R00161, EC 2.7.7.2). Catalysed by FAD synthetase: Pyrfu_0012.

[Phenylalanine biosynthesis, chorismate => phenylpyruvate => phenylalanine (module M00024, partly present)]
Step 1: Chorismate <=> Prephenate (R01715, EC 5.4.99.5). Catalysed by chorismate mutase / prephenate dehydrogenase: Pyrfu_1472.
Step 2: Prephenate <=> Phenylpyruvate. Prephenate <=> Phenylpyruvate + H2O + CO2 (R01373, EC 4.2.1.51). Catalysed by prephenate dehydratase: Pyrfu_1264.
Step 3: Phenylpyruvate <=> L-Phenylalanine. L-Phenylalanine + 2-Oxoglutarate <=> Phenylpyruvate + L-Glutamate (R00694, EC 2.6.1.1, 2.6.1.9). Catalysed by aspartate aminotransferase: Pyrfu_0606; histidinol-phosphate aminotransferase: Pyrfu_1445.

[Tyrosine biosynthesis, chorismate => HPP => tyrosine (module M00025, partly present)]
Step 1: Chorismate <=> Prephenate. Reaction R01715 (Pyrfu_1472), as in step 1 of module M00024.
Step 2: Prephenate <=> 3-(4-Hydroxyphenyl)pyruvate. Prephenate + NAD+ <=> 3-(4-Hydroxyphenyl)pyruvate + CO2 + NADH + H+ (R01728, EC 1.3.1.12). Catalysed by chorismate mutase / prephenate dehydrogenase: Pyrfu_1472.
Step 3: 3-(4-Hydroxyphenyl)pyruvate <=> L-Tyrosine. L-Tyrosine + 2-Oxoglutarate <=> 3-(4-Hydroxyphenyl)pyruvate + L-Glutamate (R00734, EC 2.6.1.1, 2.6.1.9). Catalysed by aspartate aminotransferase: Pyrfu_0606; histidinol-phosphate aminotransferase: Pyrfu_1445.

[Guanine ribonucleotide biosynthesis, IMP => GDP,GTP (module M00050, partly present)]
Step 1: IMP <=> Xanthosine 5'-phosphate. Reaction R01130. No gene is listed for this step.
Step 2: Xanthosine 5'-phosphate <=> GMP. ATP + Xanthosine 5'-phosphate + Ammonia <=> AMP + Diphosphate + GMP (R01230, EC 6.3.5.2). Catalysed by GMP synthase (glutamine-hydrolysing): Pyrfu_1752, Pyrfu_1753. Alternatively: ATP + Xanthosine 5'-phosphate + L-Glutamine + H2O <=> AMP + Diphosphate + GMP + L-Glutamate (R01231, EC 6.3.5.2). Catalysed by GMP synthase (glutamine-hydrolysing): Pyrfu_1752, Pyrfu_1753.
Step 3: GMP <=> GDP. Reaction R00332. No gene is listed for this step.
Step 4: GDP <=> GTP. ATP + GDP <=> ADP + GTP (R00330, EC 2.7.4.6). Catalysed by nucleoside-diphosphate kinase: Pyrfu_0927.

[Polyamine biosynthesis, arginine => agmatine => putrescine => spermidine (module M00133, partly present)]
Step 1: L-Arginine <=> Agmatine. Reaction R00566. No gene is listed for this step.
Step 2: Agmatine <=> Putrescine. Agmatine + H2O <=> Putrescine + Urea (R01157, EC 3.5.3.11). Catalysed by agmatinase: Pyrfu_0719, Pyrfu_1052.
Step 3: New starting compound: S-Adenosyl-L-methionine <=> S-Adenosylmethioninamine. S-Adenosyl-L-methionine + H+ <=> S-Adenosylmethioninamine + CO2 (R00178, EC 4.1.1.50). Catalysed by S-adenosylmethionine decarboxylase: Pyrfu_1006, Pyrfu_1370.
Step 4: S-Adenosylmethioninamine + Putrescine <=> Spermidine. S-Adenosylmethioninamine + Putrescine <=> 5'-Methylthioadenosine + Spermidine (R01920, EC 2.5.1.16). Catalysed by spermidine synthase: Pyrfu_1422.

[Pentose phosphate pathway, non-oxidative phase, fructose-6P => ribose-5P (module M00007, partly present)]
Step 1: D-Fructose 6-phosphate + D-Glyceraldehyde 3-phosphate <=> D-Erythrose 4-phosphate + D-Xylulose 5-phosphate (R01067, EC 2.2.1.1). Catalysed by transketolase: Pyrfu_1470, Pyrfu_1471.
Step 2: D-Erythrose 4-phosphate + D-Fructose 6-phosphate <=> Sedoheptulose 7-phosphate + D-Glyceraldehyde 3-phosphate. Reaction R08575. No gene is listed for this step.
Step 3: Sedoheptulose 7-phosphate + D-Glyceraldehyde 3-phosphate <=> D-Ribose 5-phosphate + D-Xylulose 5-phosphate (R01641, EC 2.2.1.1). Catalysed by transketolase: Pyrfu_1470, Pyrfu_1471.
Step 4: D-Xylulose 5-phosphate <=> D-Ribulose 5-phosphate. Reaction R01529. No gene is listed for this step.
Step 5: D-Ribulose 5-phosphate <=> D-Ribose 5-phosphate. Reaction R01056 (Pyrfu_0602), as in step 3 of module M00580.

[Assimilatory sulfate reduction, sulfate => H2S (module M00176, partly present)]
Step 1: Sulfate <=> Adenylyl sulfate. ATP + Sulfate <=> Diphosphate + Adenylyl sulfate (R00529, EC 2.7.7.4). Catalysed by sulfate adenylyltransferase: Pyrfu_0402.
Step 2: Adenylyl sulfate <=> 3'-Phosphoadenylyl sulfate. ATP + Adenylyl sulfate <=> ADP + 3'-Phosphoadenylyl sulfate (R00509, EC 2.7.1.25). Catalysed by adenylylsulfate kinase: Pyrfu_0645.
Step 3: 3'-Phosphoadenylyl sulfate <=> Sulfite. Thioredoxin + 3'-Phosphoadenylyl sulfate <=> Thioredoxin disulfide + Sulfite + Adenosine 3',5'-bisphosphate (R02021, EC 1.8.4.8). Catalysed by phosphoadenosine phosphosulfate reductase: Pyrfu_0005, Pyrfu_0819, Pyrfu_1269, Pyrfu_1433, Pyrfu_1638.
Step 4: Sulfite <=> Hydrogen sulfide. Reaction R00858 or R00859. No gene is listed for this step.

[Isoleucine biosynthesis, pyruvate => 2-oxobutanoate (module M00535, partly present)]
Step 1: Pyruvate <=> (R)-2-Methylmalate. Reaction R07399. No gene is listed for this step.
Step 2: (R)-2-Methylmalate <=> 2-Methylmaleate. (R)-2-Methylmalate <=> 2-Methylmaleate + H2O (R03896, EC 4.2.1.35). Catalysed by 3-isopropylmalate/(R)-2-methylmalate dehydratase large subunit: Pyrfu_0061, Pyrfu_1886; 3-isopropylmalate/(R)-2-methylmalate dehydratase small subunit: Pyrfu_0744, Pyrfu_1622.
Step 3: 2-Methylmaleate <=> D-erythro-3-Methylmalate. 2-Methylmaleate + H2O <=> D-erythro-3-Methylmalate (R03898, EC 4.2.1.35). Catalysed by 3-isopropylmalate/(R)-2-methylmalate dehydratase large subunit: Pyrfu_0061, Pyrfu_1886; 3-isopropylmalate/(R)-2-methylmalate dehydratase small subunit: Pyrfu_0744, Pyrfu_1622.
Step 4: D-erythro-3-Methylmalate <=> 2-Oxobutanoate. 2-Oxobutanoate + CO2 + NADH + H+ <=> D-erythro-3-Methylmalate + NAD+ (R00994, EC 1.1.1.85). Catalysed by 3-isopropylmalate dehydrogenase: Pyrfu_1900.

[Menaquinone biosynthesis, modified futalosine pathway (module M00931, partly present)]
Step 1: Chorismate <=> 3-[(1-Carboxyvinyl)oxy]benzoate. Reaction R10666. No gene is listed for this step.
Step 2: 3-[(1-Carboxyvinyl)oxy]benzoate <=> 6-Amino-6-deoxyfutalosine. S-Adenosyl-L-methionine + 3-[(1-Carboxyvinyl)oxy]benzoate + H2O <=> 6-Amino-6-deoxyfutalosine + L-Methionine + HCO3- (R10667, EC 2.5.1.120). Catalysed by aminodeoxyfutalosine synthase: Pyrfu_0199.
Step 3: 6-Amino-6-deoxyfutalosine <=> Dehypoxanthine futalosine. Reaction R10668. No gene is listed for this step.
Step 4: Dehypoxanthine futalosine <=> Cyclic dehypoxanthine futalosine. Dehypoxanthine futalosine + S-Adenosyl-L-methionine <=> Cyclic dehypoxanthine futalosine + 5'-Deoxyadenosine + L-Methionine (R08588, EC 1.21.98.1). Catalysed by cyclic dehypoxanthinyl futalosine synthase: Pyrfu_0200.
Step 5: Cyclic dehypoxanthine futalosine <=> 1,4-Dihydroxy-6-naphthoate. Cyclic dehypoxanthine futalosine <=> 1,4-Dihydroxy-6-naphthoate + Glycerone (R08589, EC 4.1.99.29). Catalysed by 5,8-dihydroxy-2-naphthoate synthase: Pyrfu_0260.

[UDP-GlcNAc biosynthesis, prokaryotes, Fru-6P => UDP-GlcNAc (module M00909, partly present)]
Step 1: D-Fructose 6-phosphate <=> D-Glucosamine 6-phosphate. L-Glutamine + D-Fructose 6-phosphate <=> L-Glutamate + D-Glucosamine 6-phosphate (R00768, EC 2.6.1.16). Catalysed by glutamine---fructose-6-phosphate transaminase (isomerizing): Pyrfu_0977.
Step 2: D-Glucosamine 6-phosphate <=> alpha-D-Glucosamine 1-phosphate. Reaction R02060. No gene is listed for this step.
Step 3: alpha-D-Glucosamine 1-phosphate <=> N-Acetyl-alpha-D-glucosamine 1-phosphate. Acetyl-CoA + alpha-D-Glucosamine 1-phosphate <=> CoA + N-Acetyl-alpha-D-glucosamine 1-phosphate (R05332, EC 2.3.1.157). Catalysed by UDP-N-acetylglucosamine diphosphorylase / glucose-1-phosphate thymidylyltransferase / UDP-N-acetylgalactosamine diphosphorylase / glucosamine-1-phosphate N-acetyltransferase / galactosamine-1-phosphate N-acetyltransferase: Pyrfu_1473.
Step 4: N-Acetyl-alpha-D-glucosamine 1-phosphate <=> UDP-N-acetyl-alpha-D-glucosamine. UTP + N-Acetyl-alpha-D-glucosamine 1-phosphate <=> Diphosphate + UDP-N-acetyl-alpha-D-glucosamine (R00416, EC 2.7.7.23). Catalysed by UDP-N-acetylglucosamine diphosphorylase / glucose-1-phosphate thymidylyltransferase / UDP-N-acetylgalactosamine diphosphorylase / glucosamine-1-phosphate N-acetyltransferase / galactosamine-1-phosphate N-acetyltransferase: Pyrfu_1473.

[Thiamine salvage pathway, HMP/HET => TMP (module M00899, partly present)]
Step 1: 5-(2-Hydroxyethyl)-4-methylthiazole <=> 4-Methyl-5-(2-phosphooxyethyl)thiazole. Reaction R04448. No gene is listed for this step.
Step 2: New starting compound: 4-Amino-5-hydroxymethyl-2-methylpyrimidine <=> 4-Amino-2-methyl-5-(phosphooxymethyl)pyrimidine. ATP + 4-Amino-5-hydroxymethyl-2-methylpyrimidine <=> ADP + 4-Amino-2-methyl-5-(phosphooxymethyl)pyrimidine (R03471, EC 2.7.1.49). Catalysed by hydroxymethylpyrimidine kinase / phosphomethylpyrimidine kinase / thiamine-phosphate diphosphorylase: Pyrfu_0689.
Step 3: 4-Amino-2-methyl-5-(phosphooxymethyl)pyrimidine <=> 4-Amino-5-hydroxymethyl-2-methylpyrimidine diphosphate. Reaction R04509 (Pyrfu_0689), as in step 4 of module M00896.
Step 4: 4-Amino-5-hydroxymethyl-2-methylpyrimidine diphosphate + 4-Methyl-5-(2-phosphooxyethyl)thiazole <=> Thiamin monophosphate. 4-Amino-5-hydroxymethyl-2-methylpyrimidine diphosphate + 4-Methyl-5-(2-phosphooxyethyl)thiazole <=> Diphosphate + Thiamin monophosphate (R03223, EC 2.5.1.3). Catalysed by hydroxymethylpyrimidine kinase / phosphomethylpyrimidine kinase / thiamine-phosphate diphosphorylase: Pyrfu_0689.

[GDP-D-Rha4N biosynthesis, Fru-6P => GDP-D-Rha4N (module M01006, partly present)]
Step 1: D-Fructose 6-phosphate <=> D-Mannose 6-phosphate. D-Mannose 6-phosphate <=> D-Fructose 6-phosphate (R00772, EC 5.3.1.8). Catalysed by glucose/mannose-6-phosphate isomerase: Pyrfu_0065.
Step 2: D-Mannose 6-phosphate <=> D-Mannose 1-phosphate (R01818, EC 5.4.2.8). Catalysed by phosphomannomutase / phosphoglucomutase: Pyrfu_1421.
Step 3: D-Mannose 1-phosphate <=> GDP-mannose. Reaction R00885. No gene is listed for this step.
Step 4: GDP-mannose <=> GDP-4-dehydro-6-deoxy-D-mannose. Reaction R00888. No gene is listed for this step.
Step 5: GDP-4-dehydro-6-deoxy-D-mannose <=> GDP-4-amino-4,6-dideoxy-alpha-D-mannose. GDP-4-amino-4,6-dideoxy-alpha-D-mannose + 2-Oxoglutarate <=> GDP-4-dehydro-6-deoxy-D-mannose + L-Glutamate (R10460, EC 2.6.1.102). Catalysed by perosamine synthetase: Pyrfu_0145.

[UDP-GalNAc biosynthesis, Fru-6P => UDP-GalNAc (module M01002, partly present)]
Step 1: D-Fructose 6-phosphate <=> D-Glucosamine 6-phosphate. Reaction R00768 (Pyrfu_0977), as in step 1 of module M00909.
Step 2: D-Glucosamine 6-phosphate <=> D-Galactosamine 6-phosphate. Reaction R12220. No gene is listed for this step.
Step 3: D-Galactosamine 6-phosphate <=> alpha-D-Galactosamine 1-phosphate. Reaction R12221. No gene is listed for this step.
Step 4: alpha-D-Galactosamine 1-phosphate <=> N-Acetyl-alpha-D-galactosamine 1-phosphate. Acetyl-CoA + alpha-D-Galactosamine 1-phosphate <=> CoA + N-Acetyl-alpha-D-galactosamine 1-phosphate (R12242, EC 2.3.1.276). Catalysed by UDP-N-acetylglucosamine diphosphorylase / glucose-1-phosphate thymidylyltransferase / UDP-N-acetylgalactosamine diphosphorylase / glucosamine-1-phosphate N-acetyltransferase / galactosamine-1-phosphate N-acetyltransferase: Pyrfu_1473.
Step 5: N-Acetyl-alpha-D-galactosamine 1-phosphate <=> UDP-N-acetyl-D-galactosamine. UTP + N-Acetyl-alpha-D-galactosamine 1-phosphate <=> Diphosphate + UDP-N-acetyl-D-galactosamine (R10183, EC 2.7.7.83). Catalysed by UDP-N-acetylglucosamine diphosphorylase / glucose-1-phosphate thymidylyltransferase / UDP-N-acetylgalactosamine diphosphorylase / glucosamine-1-phosphate N-acetyltransferase / galactosamine-1-phosphate N-acetyltransferase: Pyrfu_1473.

[Serine biosynthesis, glycerate-3P => serine (module M00020, partly present)]
Step 1: 3-Phospho-D-glycerate <=> 3-Phosphonooxypyruvate. 3-Phospho-D-glycerate + NAD+ <=> 3-Phosphonooxypyruvate + NADH + H+ (R01513, EC 1.1.1.95). Catalysed by D-3-phosphoglycerate dehydrogenase / 2-oxoglutarate reductase: Pyrfu_0690.
Step 2: 3-Phosphonooxypyruvate <=> O-Phospho-L-serine. Reaction R04173. No gene is listed for this step.
Step 3: O-Phospho-L-serine <=> L-Serine. O-Phospho-L-serine + H2O <=> L-Serine + Orthophosphate (R00582, EC 3.1.3.3). Catalysed by phosphoserine phosphatase: Pyrfu_0073.

[Heme biosynthesis, archaea, siroheme => heme (module M00847, partly present)]
Step 1: Siroheme <=> 12,18-Didecarboxysiroheme. Reaction R12000. No gene is listed for this step.
Step 2: 12,18-Didecarboxysiroheme <=> Fe-coproporphyrin III (R12001). Catalysed by Fe-coproporphyrin III synthase: Pyrfu_1352.
Step 3: Fe-coproporphyrin III <=> Heme. Fe-coproporphyrin III + 2 S-Adenosyl-L-methionine <=> Heme + 2 CO2 + 2 5'-Deoxyadenosine + 2 L-Methionine (R12002, EC 1.3.98.6). Catalysed by AdoMet-dependent heme synthase: Pyrfu_0575.

[Further reactions]
* Acetoacetyl-[acp] <=> (3R)-3-Hydroxybutanoyl-[acyl-carrier protein]. (3R)-3-Hydroxybutanoyl-[acyl-carrier protein] + NADP+ <=> Acetoacetyl-[acp] + NADPH + H+ (R04533, EC 1.1.1.100). Catalysed by 3-oxoacyl-[acyl-carrier protein] reductase: Pyrfu_0068, Pyrfu_1121.
* 3-Oxohexanoyl-[acp] <=> (3R)-3-Hydroxyhexanoyl-[acyl-carrier protein]. (3R)-3-Hydroxyhexanoyl-[acyl-carrier protein] + NADP+ <=> 3-Oxohexanoyl-[acp] + NADPH + H+ (R04953, EC 1.1.1.100). Catalysed by 3-oxoacyl-[acyl-carrier protein] reductase: Pyrfu_0068, Pyrfu_1121.
* 3-Oxooctanoyl-[acp] <=> (3R)-3-Hydroxyoctanoyl-[acyl-carrier protein]. (3R)-3-Hydroxyoctanoyl-[acyl-carrier protein] + NADP+ <=> 3-Oxooctanoyl-[acp] + NADPH + H+ (R04536, EC 1.1.1.100). Catalysed by 3-oxoacyl-[acyl-carrier protein] reductase: Pyrfu_0068, Pyrfu_1121.
* 3-Oxodecanoyl-[acp] <=> (3R)-3-Hydroxydecanoyl-[acyl-carrier protein]. (3R)-3-Hydroxydecanoyl-[acyl-carrier protein] + NADP+ <=> 3-Oxodecanoyl-[acp] + NADPH (R04534, EC 1.1.1.100). Catalysed by 3-oxoacyl-[acyl-carrier protein] reductase: Pyrfu_0068, Pyrfu_1121.
* 3-Oxododecanoyl-[acp] <=> (3R)-3-Hydroxydodecanoyl-[acyl-carrier protein]. (3R)-3-Hydroxydodecanoyl-[acyl-carrier protein] + NADP+ <=> 3-Oxododecanoyl-[acp] + NADPH + H+ (R04964, EC 1.1.1.100). Catalysed by 3-oxoacyl-[acyl-carrier protein] reductase: Pyrfu_0068, Pyrfu_1121.
* 3-Oxotetradecanoyl-[acp] <=> (3R)-3-Hydroxytetradecanoyl-[acyl-carrier protein]. (3R)-3-Hydroxytetradecanoyl-[acyl-carrier protein] + NADP+ <=> 3-Oxotetradecanoyl-[acp] + NADPH + H+ (R04566, EC 1.1.1.100). Catalysed by 3-oxoacyl-[acyl-carrier protein] reductase: Pyrfu_0068, Pyrfu_1121.
* 3-Oxohexadecanoyl-[acp] <=> (3R)-3-Hydroxypalmitoyl-[acyl-carrier protein]. (3R)-3-Hydroxypalmitoyl-[acyl-carrier protein] + NADP+ <=> 3-Oxohexadecanoyl-[acp] + NADPH + H+ (R04543, EC 1.1.1.100). Catalysed by 3-oxoacyl-[acyl-carrier protein] reductase: Pyrfu_0068, Pyrfu_1121.
* 3-Oxohexanoyl-CoA <=> Butanoyl-CoA + Acetyl-CoA. Acetyl-CoA + Butanoyl-CoA <=> CoA + 3-Oxohexanoyl-CoA (R01177, EC 2.3.1.9). Catalysed by acetyl-CoA C-acetyltransferase: Pyrfu_0766, Pyrfu_1356.
* Dolichyl phosphate <=> N-Acetyl-D-glucosaminyldiphosphodolichol. UDP-N-acetyl-alpha-D-glucosamine + Dolichyl phosphate <=> UMP + N-Acetyl-D-glucosaminyldiphosphodolichol (R05969, EC 2.7.8.15). Catalysed by UDP-N-acetylglucosamine--dolichyl-phosphate N-acetylglucosaminephosphotransferase: Pyrfu_1701.
* 2-Oxoglutarate <=> L-Glutamate. L-Glutamate + NADP+ + H2O <=> 2-Oxoglutarate + Ammonia + NADPH + H+ (R00248, EC 1.4.1.13). Catalysed by glutamate synthase (NADPH) small chain: Pyrfu_0077.
* D-Fructose 1,6-bisphosphate <=> D-Fructose 6-phosphate. D-Fructose 1,6-bisphosphate + H2O <=> D-Fructose 6-phosphate + Orthophosphate (R00762, EC 3.1.3.11). Catalysed by fructose 1,6-bisphosphate aldolase/phosphatase: Pyrfu_1765.
* 6-(Hydroxymethyl)-7,8-dihydropterin <=> 6-Hydroxymethyl-7,8-dihydropterin diphosphate. ATP + 6-(Hydroxymethyl)-7,8-dihydropterin <=> AMP + 6-Hydroxymethyl-7,8-dihydropterin diphosphate (R03503, EC 2.7.6.3). Catalysed by 2-amino-4-hydroxy-6-hydroxymethyldihydropteridine diphosphokinase: Pyrfu_0993.
* 5'-Methylthioadenosine <=> S-Methyl-5-thio-D-ribose 1-phosphate. 5'-Methylthioadenosine + Orthophosphate <=> Adenine + S-Methyl-5-thio-D-ribose 1-phosphate (R01402, EC 2.4.2.28). Catalysed by 5'-methylthioadenosine phosphorylase: Pyrfu_0948, Pyrfu_1703.
* L-2-Aminoadipate <=> 2-Oxoadipate. L-2-Aminoadipate + 2-Oxoglutarate <=> 2-Oxoadipate + L-Glutamate (R01939, EC 2.6.1.39). Catalysed by 2-aminoadipate transaminase: Pyrfu_1633.
* Glycine <=> L-Serine. 5,10-Methylenetetrahydrofolate + Glycine + H2O <=> Tetrahydrofolate + L-Serine (R00945, EC 2.1.2.1). Catalysed by glycine hydroxymethyltransferase: Pyrfu_1499.
* alpha-D-Glucose 6-phosphate <=> beta-D-Glucose 6-phosphate (R02739, EC 5.3.1.9). Catalysed by glucose/mannose-6-phosphate isomerase: Pyrfu_0065.
* L-Glutamate <=> L-Glutamyl-tRNA(Glu). tRNA(Glu) + L-Glutamate + ATP <=> L-Glutamyl-tRNA(Glu) + Diphosphate + AMP (R05578, EC 6.1.1.17). Catalysed by glutamyl-tRNA synthetase: Pyrfu_0919.
* 2-Phosphoglycolate <=> Glycolate. 2-Phosphoglycolate + H2O <=> Glycolate + Orthophosphate (R01334, EC 3.1.3.18). Catalysed by phosphoglycolate phosphatase: Pyrfu_1464.
* Glyoxylate + L-Glutamate <=> 2-Oxoglutarate + Glycine. Glycine + 2-Oxoglutarate <=> Glyoxylate + L-Glutamate (R00372, EC 2.6.1.-). Catalysed by 2-aminoadipate transaminase: Pyrfu_1633.
* Glyoxylate <=> Glycine. L-Alanine + Glyoxylate <=> Pyruvate + Glycine (R00369, EC 2.6.1.-). Catalysed by 2-aminoadipate transaminase: Pyrfu_1633.
